Path2Models BMID000000141173: Histidine metabolism
Organism: Methanococcus voltae (strain ATCC BAA-1334 / A3)
10 reactions and 20 genes.
The model assigns no subsystems; reactions are grouped by the KEGG pathway of their KEGG reaction, so a group may be only a fragment of its pathway. Arrows are two-way because the pipeline did not curate directions.

1. 1-(5-phospho-D-ribosyl)-ATP:diphosphate phospho-alpha-D-ribosyl-transferase (MNXR55088_i), EC 2.4.2.17
   ATP + 5-phosphoribosyl diphosphate <=> diphosphate(3-) + 1-(5-phospho-D-ribosyl)-ATP  (intracellular)
   Genes: Mvol_0899 or MetaCyc_GHV9_912_MONOMER

2. Phosphoribosyl-ATP pyrophosphohydrolase (MNXR4426_i), EC 3.6.1.31
   H(+) + diphosphate(3-) + 1-(5-phosphoribosyl)-5'-AMP <=> 1-(5-phospho-D-ribosyl)-ATP + H2O  (intracellular)
   Genes: Mvol_1380 or MetaCyc_GHV9_1408_MONOMER

3. 5-Amino-2-oxopentanoate:2-oxoglutarate aminotransferase (MNXR31722_i), EC 2.6.1.9
   3-(imidazol-4-yl)-2-oxopropyl phosphate(2-) + L-glutamate <=> L-histidinol phosphate(1-) + 2-oxoglutarate  (intracellular)
   Genes: Mvol_0212 or MetaCyc_GHV9_220_MONOMER

4. L-Histidinol-phosphate phosphohydrolase (MNXR2969_i), EC 3.1.3.15
   L-histidinol(1+) + phosphate <=> L-histidinol phosphate(1-) + H2O  (intracellular)
   Genes: MetaCyc_GHV9_770_MONOMER

5. D-erythro-1-(Imidazol-4-yl)glycerol 3-phosphate hydro-lyase (MNXR3090_i), EC 4.2.1.19
   3-(imidazol-4-yl)-2-oxopropyl phosphate(2-) + H2O <=> D-erythro-1-(imidazol-4-yl)glycerol 3-phosphate(2-)  (intracellular)
   Genes: Mvol_0757 or MetaCyc_GHV9_770_MONOMER

6. R04558 (MNXR31741_i), EC 2.4.2.-, 4.1.3.-
   H(+) + D-erythro-1-(imidazol-4-yl)glycerol 3-phosphate(2-) + 5-amino-1-(5-phospho-D-ribosyl)imidazole-4-carboxamide(2-) + L-glutamate <=> 5-[(5-phospho-1-deoxy-D-ribulos-1-ylimino)methylamino]-1-(5-phospho-D-ribosyl)imidazole-4-carboxamide + L-glutamine zwitterion  (intracellular)
   Genes: Mvol_0236 or Mvol_1368 or Mvol_0235 or Mvol_1693 or MetaCyc_GHV9_1394_MONOMER

7. N-(5'-Phospho-D-ribosylformimino)-5-amino-1- (5''-phospho-D-ribosyl)-4-imidazolecarboxamide ketol-isomerase (MNXR4439_i), EC 5.3.1.16
   1-(5-phospho-D-ribosyl)-5-[(5-phospho-D-ribosylamino)methylideneamino]imidazole-4-carboxamide(4-) <=> 5-[(5-phospho-1-deoxy-D-ribulos-1-ylimino)methylamino]-1-(5-phospho-D-ribosyl)imidazole-4-carboxamide  (intracellular)
   Genes: Mvol_1270 or Mvol_1636 or MetaCyc_GHV9_1394_MONOMER or MetaCyc_GHV9_1680_MONOMER

8. 1-(5-phospho-D-ribosyl)-AMP 1,6-hydrolase (MNXR4424_i), EC 3.5.4.19
   1-(5-phospho-D-ribosyl)-5-[(5-phospho-D-ribosylamino)methylideneamino]imidazole-4-carboxamide(4-) <=> 1-(5-phosphoribosyl)-5'-AMP + H2O  (intracellular)
   Genes: Mvol_1355 or MetaCyc_GHV9_1381_MONOMER

9. L-histidinal:NAD+ oxidoreductase (MNXR59227_i), EC 1.1.1.23
   H2O + L-histidinal + NAD(+) <=> 2 H(+) + NADH(2-) + L-histidine zwitterion  (intracellular)
   Genes: Mvol_0159 or MetaCyc_GHV9_165_MONOMER

10. L-Histidinol:NAD+ oxidoreductase (MNXR58251_i), EC 1.1.1.23
   H(+) + NADH(2-) + L-histidinal <=> L-histidinol(1+) + NAD(+)  (intracellular)
   Genes: Mvol_0159 or MetaCyc_GHV9_165_MONOMER

Genes: Mvol_0899, MetaCyc_GHV9_912_MONOMER, Mvol_0159, MetaCyc_GHV9_165_MONOMER, Mvol_0212, MetaCyc_GHV9_220_MONOMER, Mvol_0757, MetaCyc_GHV9_770_MONOMER, Mvol_1270, Mvol_1636, MetaCyc_GHV9_1394_MONOMER, MetaCyc_GHV9_1680_MONOMER, Mvol_1355, MetaCyc_GHV9_1381_MONOMER, Mvol_1380, MetaCyc_GHV9_1408_MONOMER, Mvol_0236, Mvol_1368, Mvol_0235, Mvol_1693